One subsystem of model (SysBioChalmers/EnzymeConstrained_humanModels), a genome-scale metabolic model of Homo sapiens: 1222 reactions and 15 genes (part 1 of 4).

1. Albumin Protein Assembly
   63 alanine + 27 arginine + 17 asparagine + 36 aspartate + 2436 ATP + 35 cysteine + 62 glutamate + 20 glutamine + 13 glycine + 2436 H2O + 16 histidine + 9 isoleucine + 64 leucine + 60 lysine + 7 methionine + 35 phenylalanine + 24 proline + 28 serine + 29 threonine + 2 tryptophan + 19 tyrosine + 43 valine => 1827 ADP + albumin + 609 AMP + 1827 Pi + 609 PPi  (cytosol)
   Genes: ALB
   Evidence: PMID 10049700, 10574970, 11389679, 11557028, 11564694, 12824232, 12930836, 14574404, 16288981, 911815

2. Serpin Peptidase Inhibitor, Clade A (Alpha-1 Antiproteinase, Antitrypsin), Member 3 Protein Assembly
   34 alanine + 16 arginine + 19 asparagine + 25 aspartate + 1692 ATP + 3 cysteine + 29 glutamate + 17 glutamine + 16 glycine + 1692 H2O + 9 histidine + 20 isoleucine + 59 leucine + 26 lysine + 14 methionine + 25 phenylalanine + 16 proline + 30 serine + 29 threonine + 3 tryptophan + 9 tyrosine + 24 valine => 1269 ADP + 423 AMP + antichymotrypsin + 1269 Pi + 423 PPi  (cytosol)
   Genes: SERPINA3
   Evidence: PMID 10049700, 10574970, 11389679, 11557028, 11564694, 12824232, 12930836, 14574404, 16288981, 911815

3. Serpin Peptidase Inhibitor, Clade A (Alpha-1 Antiproteinase, Antitrypsin), Member 1 Protein Assembly
   26 alanine + 7 arginine + 19 asparagine + 24 aspartate + 1672 ATP + 3 cysteine + 32 glutamate + 18 glutamine + 24 glycine + 1672 H2O + 13 histidine + 20 isoleucine + 51 leucine + 34 lysine + 10 methionine + 27 phenylalanine + 19 proline + 25 serine + 30 threonine + 3 tryptophan + 6 tyrosine + 27 valine => 1254 ADP + 418 AMP + antitrypsin + 1254 Pi + 418 PPi  (cytosol)
   Genes: SERPINA1
   Evidence: PMID 10049700, 10574970, 11389679, 11557028, 11564694, 12824232, 12930836, 14574404, 16288981, 911815

4. NADH Dehydrogenase (Ubiquinone) 1, AlphaBeta Subcomplex, 1 Protein Assembly
   11 alanine + 9 arginine + asparagine + 8 aspartate + 496 ATP + 2 cysteine + 5 glutamate + 7 glutamine + 6 glycine + 496 H2O + histidine + 4 isoleucine + 20 leucine + 4 lysine + 5 methionine + 3 phenylalanine + 9 proline + 8 serine + 6 threonine + 4 tyrosine + 11 valine => 372 ADP + 124 AMP + apo-[ACP] + 372 Pi + 124 PPi  (cytosol)
   Genes: NDUFAB1
   Evidence: PMID 10049700, 10574970, 11389679, 11557028, 11564694, 12824232, 12930836, 14574404, 16288981, 911815

5. Acp Protein Assembly
   3 alanine + arginine + asparagine + 13 aspartate + 348 ATP + cysteine + 9 glutamate + 3 glutamine + 3 glycine + 348 H2O + histidine + 8 isoleucine + 10 leucine + 7 lysine + 5 methionine + 3 phenylalanine + 5 proline + 3 serine + threonine + 4 tyrosine + 6 valine => 261 ADP + 87 AMP + mitoApo-[ACP] + 261 Pi + 87 PPi  (mitochondria)
   Genes: NDUFAB1
   Evidence: PMID 10049700, 10574970, 11389679, 11557028, 11564694, 12824232, 12930836, 14574404, 16288981, 911815

6. Apo-Cib Protein Assembly
   5 alanine + 4 arginine + asparagine + 4 aspartate + 332 ATP + 8 glutamate + 3 glutamine + 3 glycine + 332 H2O + 4 isoleucine + 12 leucine + 9 lysine + 2 methionine + 4 phenylalanine + 4 proline + 9 serine + 3 threonine + tryptophan + 7 valine => 249 ADP + 83 AMP + apoC1 + 249 Pi + 83 PPi  (cytosol)
   Genes: APOC1
   Evidence: PMID 10049700, 10574970, 11389679, 11557028, 11564694, 12824232, 12930836, 14574404, 16288981, 911815

7. Apo-Cii Protein Assembly
   7 alanine + 2 arginine + asparagine + 4 aspartate + 404 ATP + 8 glutamate + 8 glutamine + 5 glycine + 404 H2O + isoleucine + 15 leucine + 6 lysine + 3 methionine + 4 phenylalanine + 5 proline + 9 serine + 10 threonine + tryptophan + 5 tyrosine + 7 valine => 303 ADP + 101 AMP + apoC2 + 303 Pi + 101 PPi  (cytosol)
   Genes: APOC2
   Evidence: PMID 10049700, 10574970, 11389679, 11557028, 11564694, 12824232, 12930836, 14574404, 16288981, 911815

8. Apo-Ciii Protein Assembly
   15 alanine + 4 arginine + 7 aspartate + 396 ATP + 5 glutamate + 6 glutamine + 3 glycine + 396 H2O + histidine + 11 leucine + 6 lysine + 3 methionine + 4 phenylalanine + 3 proline + 12 serine + 5 threonine + 3 tryptophan + 2 tyrosine + 9 valine => 297 ADP + 99 AMP + apoC3 + 297 Pi + 99 PPi  (cytosol)
   Genes: APOC3
   Evidence: PMID 10049700, 10574970, 11389679, 11557028, 11564694, 12824232, 12930836, 14574404, 16288981, 911815

9. Apo-Ai Protein Assembly, EC 4.1.3.6
   23 alanine + 17 arginine + 5 asparagine + 16 aspartate + 1068 ATP + 30 glutamate + 19 glutamine + 11 glycine + 1068 H2O + 6 histidine + 41 leucine + 22 lysine + 4 methionine + 8 phenylalanine + 10 proline + 16 serine + 12 threonine + 5 tryptophan + 7 tyrosine + 15 valine => 801 ADP + 267 AMP + apoA1 + 801 Pi + 267 PPi  (cytosol)
   Genes: APOA1
   Evidence: PMID 11741334

10. Adf Protein Assembly, EC 3.1.1.13
   8 alanine + 3 asparagine + 7 aspartate + 420 ATP + 5 cysteine + 10 glutamate + 5 glutamine + 5 glycine + 420 H2O + histidine + 4 isoleucine + 6 leucine + 12 lysine + 3 methionine + 9 phenylalanine + 3 proline + 7 serine + 4 threonine + tryptophan + tyrosine + 11 valine => 315 ADP + 105 AMP + 315 Pi + 105 PPi + thioredoxin  (cytosol)
   Genes: TXN
   Evidence: PMID 14702039, 15164053, 16097034, 1874447, 1998498, 2176490, 2785919, 3170595

11. Mtrx Protein Assembly, EC 3.1.1.13
   11 alanine + 9 arginine + 4 asparagine + 12 aspartate + 664 ATP + 3 cysteine + 6 glutamate + 10 glutamine + 10 glycine + 664 H2O + 3 histidine + 9 isoleucine + 15 leucine + 11 lysine + 4 methionine + 6 phenylalanine + 12 proline + 8 serine + 12 threonine + 2 tryptophan + 2 tyrosine + 17 valine => 498 ADP + 166 AMP + 498 Pi + 166 PPi + thioredoxin  (cytosol)
   Genes: TXN2
   Evidence: PMID 10591208, 12032145, 12080052, 15461802, 15489334, 16195549

12. Glycogenin Protein Assembly
   22 alanine + 12 arginine + 12 asparagine + 26 aspartate + 1400 ATP + 6 cysteine + 15 glutamate + 14 glutamine + 18 glycine + 1400 H2O + 9 histidine + 12 isoleucine + 39 leucine + 18 lysine + 8 methionine + 20 phenylalanine + 15 proline + 31 serine + 25 threonine + 7 tryptophan + 13 tyrosine + 28 valine => 1050 ADP + 350 AMP + glycogenin + 1050 Pi + 350 PPi  (cytosol)
   Genes: GYG2 or GYG1
   Evidence: PMID 10395894, 10721716, 15489334, 8602861, 8661012

13. Alkaline Ceramidase 1 (Acer1) Or Alkaline Ceramidase 3 (Acer3)
   H2O + dihydroceramide pool => sphinganine + R Total  (endoplasmic reticulum)
   Genes: ACER3 or ACER1

14. Alkaline Ceramidase 2 (Acer2) Or Alkaline Ceramidase 3 (Acer3)
   ceramide pool + H2O => sphingosine + R Total  (Golgi apparatus)
   Genes: ACER3 or ACER2

15. HMR_7108
   benzo[a]pyrene [extracellular] <=> benzo[a]pyrene [boundary]

16. HMR_7110
   naphthalene [extracellular] <=> naphthalene [boundary]

17. HMR_7112
   aflatoxin B1 [extracellular] <=> aflatoxin B1 [boundary]

18. HMR_7114
   trichloroethene [extracellular] <=> trichloroethene [boundary]

19. HMR_7116
   bromobenzene [extracellular] <=> bromobenzene [boundary]

20. HMR_7118
   7,12-dimethylbenz[a]anthracene [extracellular] <=> 7,12-dimethylbenz[a]anthracene [boundary]

21. HMR_7120
   4-(n-nitrosomethylamino)-1-(3-pyridyl)-1-butanone [extracellular] <=> 4-(n-nitrosomethylamino)-1-(3-pyridyl)-1-butanone [boundary]

22. HMR_7122
   1-nitronaphthalene [extracellular] <=> 1-nitronaphthalene [boundary]

23. HMR_7124
   1,1-dichloroethylene [extracellular] <=> 1,1-dichloroethylene [boundary]

24. HMR_7126
   1,2-dibromoethane [extracellular] <=> 1,2-dibromoethane [boundary]

25. HMR_9024
   chylomicron [extracellular] <=> chylomicron [boundary]

26. HMR_9808
   propanoate [extracellular] <=> propanoate [boundary]

27. HMR_9809
   butyrate [extracellular] <=> butyrate [boundary]

28. HMR_9810
   valeric acid [extracellular] <=> valeric acid [boundary]

29. HMR_9811
   hexanoic acid [extracellular] <=> hexanoic acid [boundary]

30. HMR_9812
   heptylic acid [extracellular] <=> heptylic acid [boundary]

31. HMR_9813
   octanoic acid [extracellular] <=> octanoic acid [boundary]

32. HMR_9814
   nonanoic acid [extracellular] <=> nonanoic acid [boundary]

33. HMR_9815
   decanoic acid [extracellular] <=> decanoic acid [boundary]

34. HMR_9816
   undecylic acid [extracellular] <=> undecylic acid [boundary]

35. HMR_9033
   NEFA blood pool in [extracellular] <=> NEFA blood pool in [boundary]

36. HMR_9034
   glucose [extracellular] <=> glucose [boundary]

37. HMR_9035
   linoleate [extracellular] <=> linoleate [boundary]

38. HMR_9036
   linolenate [extracellular] <=> linolenate [boundary]

39. HMR_9037
   phytanic acid [extracellular] <=> phytanic acid [boundary]

40. HMR_9038
   histidine [extracellular] <=> histidine [boundary]

41. HMR_9039
   isoleucine [extracellular] <=> isoleucine [boundary]

42. HMR_9040
   leucine [extracellular] <=> leucine [boundary]

43. HMR_9041
   lysine [extracellular] <=> lysine [boundary]

44. HMR_9042
   methionine [extracellular] <=> methionine [boundary]

45. HMR_9043
   phenylalanine [extracellular] <=> phenylalanine [boundary]

46. HMR_9044
   threonine [extracellular] <=> threonine [boundary]

47. HMR_9045
   tryptophan [extracellular] <=> tryptophan [boundary]

48. HMR_9046
   valine [extracellular] <=> valine [boundary]

49. HMR_9047
   H2O [extracellular] <=> H2O [boundary]

50. HMR_9048
   O2 [extracellular] <=> O2 [boundary]

51. HMR_9049
   VLDL [extracellular] <=> VLDL [boundary]

52. HMR_9050
   HDL [extracellular] <=> HDL [boundary]

53. HMR_9051
   LDL [extracellular] <=> LDL [boundary]

54. HMR_9052
   chylomicron remnant [extracellular] <=> chylomicron remnant [boundary]

55. HMR_9053
   VLDL remnant [extracellular] <=> VLDL remnant [boundary]

56. HMR_9054
   HDL remnant [extracellular] <=> HDL remnant [boundary]

57. HMR_9055
   LDL remnant [extracellular] <=> LDL remnant [boundary]

58. HMR_9058
   CO2 [extracellular] <=> CO2 [boundary]

59. HMR_9061
   alanine [extracellular] <=> alanine [boundary]

60. HMR_9062
   asparagine [extracellular] <=> asparagine [boundary]

61. HMR_9063
   glutamine [extracellular] <=> glutamine [boundary]

62. HMR_9064
   tyrosine [extracellular] <=> tyrosine [boundary]

63. HMR_9065
   cysteine [extracellular] <=> cysteine [boundary]

64. HMR_9066
   arginine [extracellular] <=> arginine [boundary]

65. HMR_9067
   glycine [extracellular] <=> glycine [boundary]

66. HMR_9068
   proline [extracellular] <=> proline [boundary]

67. HMR_9069
   serine [extracellular] <=> serine [boundary]

68. HMR_9070
   aspartate [extracellular] <=> aspartate [boundary]

69. HMR_9071
   glutamate [extracellular] <=> glutamate [boundary]

70. HMR_9072
   Pi [extracellular] <=> Pi [boundary]

71. HMR_9073
   NH3 [extracellular] <=> NH3 [boundary]

72. HMR_9074
   sulfate [extracellular] <=> sulfate [boundary]

73. HMR_9075
   urate [extracellular] <=> urate [boundary]

74. HMR_9076
   Fe2+ [extracellular] <=> Fe2+ [boundary]

75. HMR_9077
   Na+ [extracellular] <=> Na+ [boundary]

76. HMR_9078
   HCO3- [extracellular] <=> HCO3- [boundary]

77. HMR_9079
   H+ [extracellular] <=> H+ [boundary]

78. HMR_9080
   zinc [extracellular] <=> zinc [boundary]

79. HMR_9081
   K+ [extracellular] <=> K+ [boundary]

80. HMR_9082
   Ca2+ [extracellular] <=> Ca2+ [boundary]

81. HMR_9083
   choline [extracellular] <=> choline [boundary]

82. HMR_9084
   ethanolamine [extracellular] <=> ethanolamine [boundary]

83. HMR_9085
   glycerol [extracellular] <=> glycerol [boundary]

84. HMR_9086
   acetate [extracellular] <=> acetate [boundary]

85. HMR_9087
   ornithine [extracellular] <=> ornithine [boundary]

86. HMR_9088
   sulfite [extracellular] <=> sulfite [boundary]

87. HMR_9091
   4-aminobutyrate [extracellular] <=> 4-aminobutyrate [boundary]

88. HMR_9092
   dopamine [extracellular] <=> dopamine [boundary]

89. HMR_9093
   noradrenaline [extracellular] <=> noradrenaline [boundary]

90. HMR_9094
   5-hydroxy-L-tryptophan [extracellular] <=> 5-hydroxy-L-tryptophan [boundary]

91. HMR_9095
   adrenaline [extracellular] <=> adrenaline [boundary]

92. HMR_9096
   Fe3+ [extracellular] <=> Fe3+ [boundary]

93. HMR_9097
   D-aspartate [extracellular] <=> D-aspartate [boundary]

94. HMR_9098
   D-alanine [extracellular] <=> D-alanine [boundary]

95. HMR_9099
   ethanol [extracellular] <=> ethanol [boundary]

96. HMR_9100
   5-formyl-THF [extracellular] <=> 5-formyl-THF [boundary]

97. HMR_9101
   PNP [extracellular] <=> PNP [boundary]

98. HMR_9102
   lactose [extracellular] <=> lactose [boundary]

99. HMR_9104
   1-methylnicotinamide [extracellular] <=> 1-methylnicotinamide [boundary]

100. HMR_9105
   thiamin-P [extracellular] <=> thiamin-P [boundary]

101. HMR_9106
   thiamin-PPP [extracellular] <=> thiamin-PPP [boundary]

102. HMR_9107
   heme [extracellular] <=> heme [boundary]

103. HMR_9108
   dihydroneopterin [extracellular] <=> dihydroneopterin [boundary]

104. HMR_9109
   biotin [extracellular] <=> biotin [boundary]

105. HMR_9110
   biocytin [extracellular] <=> biocytin [boundary]

106. HMR_9111
   heparan sulfate proteoglycan [extracellular] <=> heparan sulfate proteoglycan [boundary]

107. HMR_9113
   keratan sulfate I [extracellular] <=> keratan sulfate I [boundary]

108. HMR_9114
   keratan sulfate I, degradation product 1 [extracellular] <=> keratan sulfate I, degradation product 1 [boundary]

109. HMR_9115
   keratan sulfate II (core 2-linked) [extracellular] <=> keratan sulfate II (core 2-linked) [boundary]

110. HMR_9116
   keratan sulfate II (core 4-linked) [extracellular] <=> keratan sulfate II (core 4-linked) [boundary]

111. HMR_9117
   chondroitin sulfate A (GalNAc4S-GlcA) proteoglycan [extracellular] <=> chondroitin sulfate A (GalNAc4S-GlcA) proteoglycan [boundary]

112. HMR_9118
   chondroitin sulfate B - dermatan sulfate (IdoA2S-GalNAc4S) proteoglycan [extracellular] <=> chondroitin sulfate B - dermatan sulfate (IdoA2S-GalNAc4S) proteoglycan [boundary]

113. HMR_9119
   chondroitin sulfate C (GalNAc6S-GlcA) proteoglycan [extracellular] <=> chondroitin sulfate C (GalNAc6S-GlcA) proteoglycan [boundary]

114. HMR_9120
   chondroitin sulfate D (GlcNAc6S-GlcA2S) proteoglycan [extracellular] <=> chondroitin sulfate D (GlcNAc6S-GlcA2S) proteoglycan [boundary]

115. HMR_9121
   chondroitin sulfate E (GalNAc4,6diS-GlcA) proteoglycan [extracellular] <=> chondroitin sulfate E (GalNAc4,6diS-GlcA) proteoglycan [boundary]

116. HMR_9122
   hyaluronate [extracellular] <=> hyaluronate [boundary]

117. HMR_9123
   hyaluronan biosynthesis, precursor 1 [extracellular] <=> hyaluronan biosynthesis, precursor 1 [boundary]

118. HMR_9124
   de-Fuc form of PA6 [extracellular] <=> de-Fuc form of PA6 [boundary]

119. HMR_9125
   PA6 [extracellular] <=> PA6 [boundary]

120. HMR_9126
   n2m2nmasn [extracellular] <=> n2m2nmasn [boundary]

121. HMR_9129
   estradiol-17beta 3-glucuronide [extracellular] <=> estradiol-17beta 3-glucuronide [boundary]

122. HMR_9132
   acetoacetate [extracellular] <=> acetoacetate [boundary]

123. HMR_9133
   pyruvate [extracellular] <=> pyruvate [boundary]

124. HMR_9134
   (R)-3-hydroxybutanoate [extracellular] <=> (R)-3-hydroxybutanoate [boundary]

125. HMR_9135
   L-lactate [extracellular] <=> L-lactate [boundary]

126. HMR_9136
   D-lactate [extracellular] <=> D-lactate [boundary]

127. HMR_9137
   mannose [extracellular] <=> mannose [boundary]

128. HMR_9139
   fructose [extracellular] <=> fructose [boundary]
   Evidence: PMID 9686924

129. HMR_9140
   galactose [extracellular] <=> galactose [boundary]

130. HMR_9141
   ADP-ribose [extracellular] <=> ADP-ribose [boundary]

131. HMR_9142
   nicotinate [extracellular] <=> nicotinate [boundary]

132. HMR_9143
   riboflavin [extracellular] <=> riboflavin [boundary]

133. HMR_9145
   pantothenate [extracellular] <=> pantothenate [boundary]

134. HMR_9146
   folate [extracellular] <=> folate [boundary]
   Evidence: PMID 14739191, 14977409, 14998787, 16109384, 16171773, 16750224

135. HMR_9147
   retinol [extracellular] <=> retinol [boundary]

136. HMR_9148
   iodide [extracellular] <=> iodide [boundary]

137. HMR_9149
   nitrite [extracellular] <=> nitrite [boundary]

138. HMR_9150
   chloride [extracellular] <=> chloride [boundary]

139. HMR_9151
   alpha-tocopherol [extracellular] <=> alpha-tocopherol [boundary]

140. HMR_9152
   alpha-tocotrienol [extracellular] <=> alpha-tocotrienol [boundary]

141. HMR_9153
   gamma-tocopherol [extracellular] <=> gamma-tocopherol [boundary]

142. HMR_9154
   gamma-tocotrienol [extracellular] <=> gamma-tocotrienol [boundary]

143. HMR_9155
   ITP [extracellular] <=> ITP [boundary]

144. HMR_9156
   dITP [extracellular] <=> dITP [boundary]

145. HMR_9158
   ascorbate [extracellular] <=> ascorbate [boundary]

146. HMR_9159
   thiamin [extracellular] <=> thiamin [boundary]
   Evidence: PMID 12488043, 14977409

147. HMR_9160
   hydrogen-cyanide [extracellular] <=> hydrogen-cyanide [boundary]

148. HMR_9161
   homoserine [extracellular] <=> homoserine [boundary]
   Evidence: PMID 12930836, 16288981, 911815, 10049700, 10574970, 11389679, 11557028, 11564694, 12824232, 14574404

149. HMR_9162
   lepidimoide [extracellular] <=> lepidimoide [boundary]

150. HMR_9163
   leukotriene F4 [extracellular] <=> leukotriene F4 [boundary]

151. HMR_9165
   oxalate [extracellular] <=> oxalate [boundary]

152. HMR_9166
   chitin-component [extracellular] <=> chitin-component [boundary]
   Evidence: PMID 17267599

153. HMR_9167
   lipoic acid [extracellular] <=> lipoic acid [boundary]

154. HMR_9168
   glucosamine [extracellular] <=> glucosamine [boundary]
   Evidence: PMID 12750891

155. HMR_9169
   selenate [extracellular] <=> selenate [boundary]

156. HMR_9171
   2-acetyl-1-alkyl-sn-glycero-3-phosphocholine [extracellular] <=> 2-acetyl-1-alkyl-sn-glycero-3-phosphocholine [boundary]

157. HMR_9172
   1-organyl-2-lyso-sn-glycero-3-phosphocholine [extracellular] <=> 1-organyl-2-lyso-sn-glycero-3-phosphocholine [boundary]

158. HMR_9201
   citrulline [extracellular] <=> citrulline [boundary]

159. HMR_9203
   D-xylose [extracellular] <=> D-xylose [boundary]

160. HMR_9204
   glycophosphatidylinositol-(GPI)-anchored-protein-precursor [extracellular] <=> glycophosphatidylinositol-(GPI)-anchored-protein-precursor [boundary]

161. HMR_9205
   10-formyl-THF [extracellular] <=> 10-formyl-THF [boundary]

162. HMR_9206
   10-formyl-THF-glu(5) [extracellular] <=> 10-formyl-THF-glu(5) [boundary]

163. HMR_9207
   10-formyl-THF-glu(6) [extracellular] <=> 10-formyl-THF-glu(6) [boundary]

164. HMR_9208
   10-formyl-THF-glu(7) [extracellular] <=> 10-formyl-THF-glu(7) [boundary]

165. HMR_9216
   2-hydroxybutyrate [extracellular] <=> 2-hydroxybutyrate [boundary]

166. HMR_9219
   L-dopa [extracellular] <=> L-dopa [boundary]

167. HMR_9220
   cGMP [extracellular] <=> cGMP [boundary]

168. HMR_9230
   5alpha-dihydrotestosterone-glucuronide [extracellular] <=> 5alpha-dihydrotestosterone-glucuronide [boundary]

169. HMR_9232
   pentaglutamyl-folate(DHF) [extracellular] <=> pentaglutamyl-folate(DHF) [boundary]

170. HMR_9234
   5-methyl-THF [extracellular] <=> 5-methyl-THF [boundary]

171. HMR_9235
   pentaglutamyl-folate(THF) [extracellular] <=> pentaglutamyl-folate(THF) [boundary]

172. HMR_9236
   hexaglutamyl-folate(DHF) [extracellular] <=> hexaglutamyl-folate(DHF) [boundary]

173. HMR_9238
   hexaglutamyl-folate(THF) [extracellular] <=> hexaglutamyl-folate(THF) [boundary]

174. HMR_9239
   heptaglutamyl-folate(DHF) [extracellular] <=> heptaglutamyl-folate(DHF) [boundary]

175. HMR_9240
   heptaglutamyl-folate(THF) [extracellular] <=> heptaglutamyl-folate(THF) [boundary]

176. HMR_9243
   acetone [extracellular] <=> acetone [boundary]

177. HMR_9246
   N-acetylglucosamine [extracellular] <=> N-acetylglucosamine [boundary]

178. HMR_9247
   acetylcholine [extracellular] <=> acetylcholine [boundary]

179. HMR_9253
   adenine [extracellular] <=> adenine [boundary]

180. HMR_9254
   adenosine [extracellular] <=> adenosine [boundary]

181. HMR_9255
   ADP [extracellular] <=> ADP [boundary]

182. HMR_9256
   ADP-ribose-2-phosphate [extracellular] <=> ADP-ribose-2-phosphate [boundary]

183. HMR_9257
   etiocholan-3alpha-ol-17-one 3-glucuronide [extracellular] <=> etiocholan-3alpha-ol-17-one 3-glucuronide [boundary]

184. HMR_9258
   1-alkyl-2-lysoglycerol-3-phosphocholine [extracellular] <=> 1-alkyl-2-lysoglycerol-3-phosphocholine [boundary]

185. HMR_9259
   AKG [extracellular] <=> AKG [boundary]

186. HMR_9260
   beta-alanine [extracellular] <=> beta-alanine [boundary]

187. HMR_9262
   AMP [extracellular] <=> AMP [boundary]

188. HMR_9264
   androsterone-glucuronide [extracellular] <=> androsterone-glucuronide [boundary]

189. HMR_9265
   antipyrine [extracellular] <=> antipyrine [boundary]

190. HMR_9267
   (+)-alpha-pinene [extracellular] <=> (+)-alpha-pinene [boundary]

191. HMR_9268
   20alpha-hydroxy-4-pregnen-3-one [extracellular] <=> 20alpha-hydroxy-4-pregnen-3-one [boundary]

192. HMR_9269
   aquacob(III)alamin [extracellular] <=> aquacob(III)alamin [boundary]

193. HMR_9270
   L-arabinose [extracellular] <=> L-arabinose [boundary]

194. HMR_9271
   bilirubin-bisglucuronoside [extracellular] <=> bilirubin-bisglucuronoside [boundary]

195. HMR_9272
   bilirubin-monoglucuronoside [extracellular] <=> bilirubin-monoglucuronoside [boundary]

196. HMR_9273
   bilirubin [extracellular] <=> bilirubin [boundary]

197. HMR_9275
   cAMP [extracellular] <=> cAMP [boundary]

198. HMR_9276
   beta-carotene [extracellular] <=> beta-carotene [boundary]

199. HMR_9279
   cys-gly [extracellular] <=> cys-gly [boundary]

200. HMR_9280
   cholate [extracellular] <=> cholate [boundary]

201. HMR_9281
   glycocholate [extracellular] <=> glycocholate [boundary]

202. HMR_9282
   taurocholate [extracellular] <=> taurocholate [boundary]

203. HMR_9283
   glycochenodeoxycholate [extracellular] <=> glycochenodeoxycholate [boundary]

204. HMR_9284
   taurochenodeoxycholate [extracellular] <=> taurochenodeoxycholate [boundary]

205. HMR_9285
   cholesterol [extracellular] <=> cholesterol [boundary]

206. HMR_9286
   citrate [extracellular] <=> citrate [boundary]

207. HMR_9287
   CMP [extracellular] <=> CMP [boundary]

208. HMR_9289
   coumarin [extracellular] <=> coumarin [boundary]

209. HMR_9290
   creatine [extracellular] <=> creatine [boundary]

210. HMR_9291
   cytosine [extracellular] <=> cytosine [boundary]

211. HMR_9292
   L-carnitine [extracellular] <=> L-carnitine [boundary]

212. HMR_9293
   cortisol [extracellular] <=> cortisol [boundary]

213. HMR_9295
   cytidine [extracellular] <=> cytidine [boundary]

214. HMR_9296
   deoxycytidine [extracellular] <=> deoxycytidine [boundary]

215. HMR_9297
   deoxyadenosine [extracellular] <=> deoxyadenosine [boundary]

216. HMR_9299
   debrisoquin [extracellular] <=> debrisoquin [boundary]

217. HMR_9300
   deoxyguanosine [extracellular] <=> deoxyguanosine [boundary]

218. HMR_9301
   dehydroascorbic acid [extracellular] <=> dehydroascorbic acid [boundary]

219. HMR_9302
   dehydroepiandrosterone sulfate [extracellular] <=> dehydroepiandrosterone sulfate [boundary]

220. HMR_9303
   dihydrofolate [extracellular] <=> dihydrofolate [boundary]

221. HMR_9304
   digalactosylceramidesulfate [extracellular] <=> digalactosylceramidesulfate [boundary]

222. HMR_9305
   deoxyinosine [extracellular] <=> deoxyinosine [boundary]

223. HMR_9310
   deoxyuridine [extracellular] <=> deoxyuridine [boundary]

224. HMR_9312
   ebastine [extracellular] <=> ebastine [boundary]

225. HMR_9315
   16-glucuronide-estriol [extracellular] <=> 16-glucuronide-estriol [boundary]

226. HMR_9316
   estrone-glucuronide [extracellular] <=> estrone-glucuronide [boundary]

227. HMR_9317
   estrone 3-sulfate [extracellular] <=> estrone 3-sulfate [boundary]

228. HMR_9318
   formate [extracellular] <=> formate [boundary]

229. HMR_9330
   6-deoxy-L-galactose [extracellular] <=> 6-deoxy-L-galactose [boundary]

230. HMR_9338
   (5-L-glutamyl)-L-amino acid [extracellular] <=> (5-L-glutamyl)-L-amino acid [boundary]

231. HMR_9340
   GDP [extracellular] <=> GDP [boundary]

232. HMR_9341
   betaine [extracellular] <=> betaine [boundary]

233. HMR_9343
   GMP [extracellular] <=> GMP [boundary]

234. HMR_9346
   GQ1b [extracellular] <=> GQ1b [boundary]

235. HMR_9348
   guanosine [extracellular] <=> guanosine [boundary]

236. HMR_9350
   GSSG [extracellular] <=> GSSG [boundary]

237. HMR_9351
   GSH [extracellular] <=> GSH [boundary]

238. HMR_9352
   GTP [extracellular] <=> GTP [boundary]

239. HMR_9353
   guanine [extracellular] <=> guanine [boundary]

240. HMR_9354
   H2O2 [extracellular] <=> H2O2 [boundary]

241. HMR_9358
   hypoxanthine [extracellular] <=> hypoxanthine [boundary]

242. HMR_9359
   IDP [extracellular] <=> IDP [boundary]

243. HMR_9360
   IMP [extracellular] <=> IMP [boundary]

244. HMR_9361
   inositol [extracellular] <=> inositol [boundary]

245. HMR_9362
   inosine [extracellular] <=> inosine [boundary]

246. HMR_9363
   cystine [extracellular] <=> cystine [boundary]

247. HMR_9364
   leukotriene A4 [extracellular] <=> leukotriene A4 [boundary]

248. HMR_9365
   leukotriene B4 [extracellular] <=> leukotriene B4 [boundary]

249. HMR_9366
   leukotriene C4 [extracellular] <=> leukotriene C4 [boundary]

250. HMR_9367
   LTD4 [extracellular] <=> LTD4 [boundary]

251. HMR_9368
   leukotriene E4 [extracellular] <=> leukotriene E4 [boundary]

252. HMR_9369
   limonene [extracellular] <=> limonene [boundary]

253. HMR_9370
   maltose [extracellular] <=> maltose [boundary]

254. HMR_9371
   maltotriose [extracellular] <=> maltotriose [boundary]

255. HMR_9376
   NAD+ [extracellular] <=> NAD+ [boundary]

256. HMR_9377
   NADP+ [extracellular] <=> NADP+ [boundary]

257. HMR_9378
   nicotinamide [extracellular] <=> nicotinamide [boundary]

258. HMR_9383
   O2- [extracellular] <=> O2- [boundary]

259. HMR_9386
   hydroxide [extracellular] <=> hydroxide [boundary]

260. HMR_9394
   D-proline [extracellular] <=> D-proline [boundary]

261. HMR_9395
   prostaglandin D2 [extracellular] <=> prostaglandin D2 [boundary]

262. HMR_9396
   prostaglandin E1 [extracellular] <=> prostaglandin E1 [boundary]

263. HMR_9397
   prostaglandin E2 [extracellular] <=> prostaglandin E2 [boundary]

264. HMR_9398
   prostaglandin F2alpha [extracellular] <=> prostaglandin F2alpha [boundary]

265. HMR_9399
   pyridoxamine [extracellular] <=> pyridoxamine [boundary]

266. HMR_9404
   retinoate [extracellular] <=> retinoate [boundary]

267. HMR_9407
   D-serine [extracellular] <=> D-serine [boundary]

268. HMR_9411
   sphingosine-1-phosphate [extracellular] <=> sphingosine-1-phosphate [boundary]

269. HMR_9412
   serotonin [extracellular] <=> serotonin [boundary]

270. HMR_9413
   starch structure 1 [extracellular] <=> starch structure 1 [boundary]

271. HMR_9414
   starch structure 2 [extracellular] <=> starch structure 2 [boundary]

272. HMR_9415
   succinate [extracellular] <=> succinate [boundary]

273. HMR_9416
   sucrose [extracellular] <=> sucrose [boundary]

274. HMR_9417
   D-tagatose [extracellular] <=> D-tagatose [boundary]

275. HMR_9418
   taurine [extracellular] <=> taurine [boundary]

276. HMR_9419
   paclitaxel [extracellular] <=> paclitaxel [boundary]

277. HMR_9420
   thiocyanate [extracellular] <=> thiocyanate [boundary]

278. HMR_9421
   THF [extracellular] <=> THF [boundary]

279. HMR_9422
   thymine [extracellular] <=> thymine [boundary]

280. HMR_9423
   thymidine [extracellular] <=> thymidine [boundary]

281. HMR_9424
   thyroxine [extracellular] <=> thyroxine [boundary]

282. HMR_9425
   tolbutamide [extracellular] <=> tolbutamide [boundary]

283. HMR_9426
   trehalose [extracellular] <=> trehalose [boundary]

284. HMR_9427
   triiodothyronine [extracellular] <=> triiodothyronine [boundary]

285. HMR_9430
   testosterone glucuronide [extracellular] <=> testosterone glucuronide [boundary]

286. HMR_9435
   UDP [extracellular] <=> UDP [boundary]

287. HMR_9436
   UMP [extracellular] <=> UMP [boundary]

288. HMR_9437
   uracil [extracellular] <=> uracil [boundary]

289. HMR_9438
   urea [extracellular] <=> urea [boundary]

290. HMR_9439
   uridine [extracellular] <=> uridine [boundary]

291. HMR_9440
   UTP [extracellular] <=> UTP [boundary]

292. HMR_9441
   vitamin D2 [extracellular] <=> vitamin D2 [boundary]

293. HMR_9447
   galactosylglycerol [extracellular] <=> galactosylglycerol [boundary]

294. HMR_9448
   maltodecaose [extracellular] <=> maltodecaose [boundary]

295. HMR_9450
   XTP [extracellular] <=> XTP [boundary]

296. HMR_9453
   etiocholanolone [extracellular] <=> etiocholanolone [boundary]

297. HMR_9456
   ADP-glucose [extracellular] <=> ADP-glucose [boundary]

298. HMR_9457
   ADP-mannose [extracellular] <=> ADP-mannose [boundary]

299. HMR_9458
   D-ribulose [extracellular] <=> D-ribulose [boundary]

300. HMR_9460
   creatinine [extracellular] <=> creatinine [boundary]

301. HMR_9682
   4-nitrophenyl-phosphate [extracellular] <=> 4-nitrophenyl-phosphate [boundary]

302. HMR_9683
   5-L-gamma-glutamyl [extracellular] <=> 5-L-gamma-glutamyl [boundary]

303. HMR_9685
   D-glucitol [extracellular] <=> D-glucitol [boundary]

304. HMR_9690
   orotate [extracellular] <=> orotate [boundary]

305. HMR_9692
   spermine dialdehyde [extracellular] <=> spermine dialdehyde [boundary]

306. HMR_9694
   homovanillate [extracellular] <=> homovanillate [boundary]

307. HMR_9701
   coproporphyrin I [extracellular] <=> coproporphyrin I [boundary]

308. HMR_9702
   coproporphyrin III [extracellular] <=> coproporphyrin III [boundary]

309. HMR_9715
   spermine [extracellular] <=> spermine [boundary]

310. HMR_9736
   cholesterol-ester pool [lysosome] <=> cholesterol-ester pool [boundary]

311. Exchange of Cholesterol Ester (from FullR2)
   cholesterol-ester pool [extracellular] <=> cholesterol-ester pool [boundary]

312. Demand for Asn-X-Ser/Thr, Lysosomal
   [protein]-L-asparagine [lysosome] => [protein]-L-asparagine [boundary] Closed in the default model.

313. Demand for Alpha-Tocotrienol
   alpha-tocotrienol [cytosol] => alpha-tocotrienol [boundary] Closed in the default model.

314. Demand for dATP
   dATP [mitochondria] => dATP [boundary] Closed in the default model.

315. Demand for dATP, Nuclear
   dATP [nucleus] => dATP [boundary] Closed in the default model.

316. Demand for dCTP
   dCTP [mitochondria] => dCTP [boundary] Closed in the default model.

317. Demand for dCTP, Nuclear
   dCTP [nucleus] => dCTP [boundary] Closed in the default model.

318. Demand for  Deacylated-(Phosphoethanolaminyl-Dimannosyl),(Phosphoethanolaminyl)-Mannosyl-Glucosaminyl-Acylphosphatidylinositol,  Endoplasmatic Reticulum
   dem2emgacpail_prot heparan sulfate [endoplasmic reticulum] => dem2emgacpail_prot heparan sulfate [boundary] Closed in the default model.

319. Demand for  Deacylated-Glycophosphatidylinositol (Gpi)-Anchored Protein,  Endoplasmatic Reticulum
   dgpi_prot heparan sulfate [endoplasmic reticulum] => dgpi_prot heparan sulfate [boundary] Closed in the default model.

320. Demand for dGTP, Mitochondrial
   dGTP [mitochondria] => dGTP [boundary] Closed in the default model.

321. Exchange of dGTP
   dGTP [extracellular] <=> dGTP [boundary]

322. Demand for dGTP, Nuclear
   dGTP [nucleus] => dGTP [boundary] Closed in the default model.

323. Demand for  Disialyl-T Antigen,  Golgi Apparatus
   disialyl-T antigen [Golgi apparatus] => disialyl-T antigen [boundary] Closed in the default model.

324. Demand for dTTP
   dTTP [mitochondria] => dTTP [boundary] Closed in the default model.

325. Exchange of dTTP
   dTTP [extracellular] <=> dTTP [boundary]

326. Demand for dTTP, Nuclear
   dTTP [nucleus] => dTTP [boundary] Closed in the default model.

327. Demand for Ethanolamine Phosphate
   ethanolamine-phosphate [endoplasmic reticulum] => ethanolamine-phosphate [boundary] Closed in the default model.

328. Demand for gncore  2, Golgi Apparatus
   glcnac-alpha-1,4-core 2 [Golgi apparatus] => glcnac-alpha-1,4-core 2 [boundary] Closed in the default model.

329. Demand for  Glycophosphatidylinositol (Gpi) Signal Sequence (C-Terminal Peptide),  Endoplasmatic Reticulum
   gpi_sig [endoplasmic reticulum] => gpi_sig [boundary] Closed in the default model.

330. Demand for  Phosphoethanolaminyl-Trimannosyl-Glucosaminyl-Acylphosphatidylinositol (H6),  Endoplasmatic Reticulum
   m3gacpail_prot heparan sulfate [endoplasmic reticulum] => m3gacpail_prot heparan sulfate [boundary] Closed in the default model.

331. Demand for  ({[(mannosyl),(phosphoethanolaminyl)]-dimannosyl},{phosphoethanolaminyl})-mannosyl-glucosaminyl-acylphosphatidylinositol-Protein (M4B),  Endoplasmatic Reticulum
   mem2emgacpail_prot heparan sulfate [endoplasmic reticulum] => mem2emgacpail_prot heparan sulfate [boundary] Closed in the default model.

332. Demand for Ser/Thr, Lysosomal
   Protein-Linked Serine Or Threonine Residue (O-Glycosylation Site) [lysosome] => Protein-Linked Serine Or Threonine Residue (O-Glycosylation Site) [boundary] Closed in the default model.

333. Demand for Ser-Gly/Ala-X-Gly, Lysosomal
   [protein]-L-serine [lysosome] => [protein]-L-serine [boundary] Closed in the default model.

334. Demand for  Spermine,  Cytosolic
   spermine [cytosol] => spermine [boundary] Closed in the default model.

335. Demand for  Sialyl-Tn Antigen,  Golgi Apparatus
   sialyl-Tn antigen [Golgi apparatus] => sialyl-Tn antigen [boundary] Closed in the default model.

336. Demand for  T-Antigen (Core 1),  Golgi Apparatus
   T-antigen [Golgi apparatus] => T-antigen [boundary] Closed in the default model.

337. Demand for Gamma-Tocopherol
   gamma-tocopherol [cytosol] => gamma-tocopherol [boundary] Closed in the default model.

338. Exchange of 1 Acyl Phosphoglycerol
   1 Acyl Phosphoglycerol [extracellular] <=> 1 Acyl Phosphoglycerol [boundary]

339. Exchange of Adrenic Acid
   adrenic acid [extracellular] <=> adrenic acid [boundary]

340. Exchange of Arachidate
   eicosanoate [extracellular] <=> eicosanoate [boundary]

341. Exchange of Nc20:4
   arachidonate [extracellular] <=> arachidonate [boundary]

342. Exchange of ATP
   ATP [extracellular] <=> ATP [boundary]

343. Exchange of Clupanodonic Acid (Docosapentaenoic (N-3))
   DPA [extracellular] <=> DPA [boundary]

344. Exchange of Nc22:6
   DHA [extracellular] <=> DHA [boundary]

345. Exchange of Diglyceride
   1,2-diacylglycerol-LD-TAG pool [extracellular] <=> 1,2-diacylglycerol-LD-TAG pool [boundary]

346. Exchange of Docosa-4, 7, 10, 13, 16-Pentaenoic Acid (N-6)
   (4Z,7Z,10Z,13Z,16Z)-DPA [extracellular] <=> (4Z,7Z,10Z,13Z,16Z)-DPA [boundary]

347. Exchange of Dihomo-Gamma-Linolenic Acid (N-6)
   dihomo-gamma-linolenate [extracellular] <=> dihomo-gamma-linolenate [boundary]

348. Exchange of Eicosatetranoic Acid
   omega-3-arachidonic acid [extracellular] <=> omega-3-arachidonic acid [boundary]

349. Exchange of Elaidic Acid
   elaidate [extracellular] <=> elaidate [boundary]

350. Exchange of Glycogen, Structure 2 (Glycogenin-1, 6-{7[1, 4-Glc], 4[1, 4-Glc]})
   glycogenin G4G7 [extracellular] <=> glycogenin G4G7 [boundary]

351. Exchange of Glycogen, Structure 4 (Glycogenin-1, 6-{2[1, 4-Glc], [1, 4-Glc]})
   Glycogen, Structure 4 (Glycogenin-1,6-{2[1,4-Glc], [1,4-Glc]}) [extracellular] <=> Glycogen, Structure 4 (Glycogenin-1,6-{2[1,4-Glc], [1,4-Glc]}) [boundary]

352. Exchange of Glycogen, Structure 5 (Glycogenin-2[1, 4-Glc])
   Glycogen, Structure 5 (Glycogenin-2[1,4-Glc]) [extracellular] <=> Glycogen, Structure 5 (Glycogenin-2[1,4-Glc]) [boundary]

353. Exchange of Hexadecanoate (N-C16:0)
   palmitate [extracellular] <=> palmitate [boundary]

354. Exchange of Hexadecenoate (N-C16:1)
   palmitolate [extracellular] <=> palmitolate [boundary]

355. Exchange of Hexacosanoate (N-C26:0)
   cerotic acid [extracellular] <=> cerotic acid [boundary]

356. Exchange of Histamine
   histamine [extracellular] <=> histamine [boundary]

357. Exchange of Heptadecanoate
   margaric acid [extracellular] <=> margaric acid [boundary]

358. Exchange of Lignoceric Acid
   lignocerate [extracellular] <=> lignocerate [boundary]

359. Exchange of Linoelaidic Acid
   (6Z,9Z)-octadecadienoic acid [extracellular] <=> (6Z,9Z)-octadecadienoic acid [boundary]

360. Exchange of Gamma-Linolenic Acid
   gamma-linolenate [extracellular] <=> gamma-linolenate [boundary]

361. Exchange of Lysophosphatidylcholine
   2-lysolecithin pool [extracellular] <=> 2-lysolecithin pool [boundary]

362. Exchange of Monoacylglycerol 2 (Homo Sapiens)
   1-acylglycerol-3P-LD-TG1 pool [extracellular] <=> 1-acylglycerol-3P-LD-TG1 pool [boundary]

363. Exchange of Nervonic Acid
   nervonic acid [extracellular] <=> nervonic acid [boundary]

364. Exchange of Octadecanoate (N-C18:0)
   stearate [extracellular] <=> stearate [boundary]

365. Exchange of Octadecenoate (N-C18:1)
   oleate [extracellular] <=> oleate [boundary]

Subsystem: Exchange/demand reactions